lane122s000517_bin.1.p (franciscozorrilla/soil_auxo), a genome-scale metabolic model of an organism or community that the file does not name: subsystems with one or two reactions
The model file names no subsystems; reactions are grouped by the subsystem or pathway that their identifiers have in BiGG, VMH, KEGG or MetaCyc, so a group may be only a fragment of its pathway.

1. 2 succinyl 6 hydroxy 2 4 cyclohexadiene 1 carboxylate synthase, EC 2.2.1.9, 2.5.1.64, 4.1.1.71, 4.1.3.-, 4.2.99.20
   2-Oxoglutarate + H+ + Isochorismate ⇌ 2-Succinyl-6-hydroxy-2,4-cyclohexadiene-1-carboxylate + CO2 + Pyruvate  (cytosol)
   Genes: NODE_9_length_105976_cov_59_640724_108
Subsystem: Ubiquinone and other terpenoid-quinone biosynthesis

1. 4-Aminobutyraldehyde:NAD+ oxidoreductase, EC 1.2.1.3
   4-Aminobutanal + H2O + Nicotinamide adenine dinucleotide phosphate ⇌ 4-Aminobutanoate + 2 H+ + Nicotinamide adenine dinucleotide phosphate - reduced  (cytosol)
Subsystem: Urea cycle and metabolism of amino groups

1. L oxoproline transport via ABC system
   5-Oxoproline [periplasm] + ATP [cytosol] + H2O [cytosol] → 5-Oxoproline [cytosol] + ADP [cytosol] + H+ [cytosol] + Phosphate [cytosol]
Subsystem: Transport, ABC system

1. Acetolactate decarboxylase, EC 4.1.1.5
   (S)-2-Acetolactate + H+ → R Acetoin + CO2  (cytosol)
   Genes: NODE_2_length_853550_cov_63_413624_504
Subsystem: Carbohydrate Metabolism

1. Acyl Carrier Protein Synthase, EC 3.6.1.-
   Coenzyme A + H2O → 2 H+ + Pantetheine 4'-phosphate + Adenosine 3',5'-bisphosphate  (cytosol)
   Genes: NODE_2_length_853550_cov_63_413624_868
2. Phosphopantothenate-cysteine ligase, EC 6.3.2.5
   D-4'-Phosphopantothenate + CTP + L-Cysteine → N-((R)-4-Phosphopantothenoyl)-L-cysteine + CDP + H+ + Phosphate  (cytosol)
   Genes: NODE_1_length_871958_cov_52_655330_620
Subsystem: Vitamins and Cofactor Biosynthesis

1. Acetoin dehydrogenase
   R Acetoin + Coenzyme A + Nicotinamide adenine dinucleotide → Acetaldehyde + Acetyl-CoA + H+ + Nicotinamide adenine dinucleotide - reduced  (cytosol)
   Genes: (NODE_9_length_105976_cov_59_640724_7 and NODE_9_length_105976_cov_59_640724_8 and NODE_9_length_105976_cov_59_640724_9) or (NODE_11_length_80901_cov_61_974228_44 and NODE_11_length_80901_cov_61_974228_45 and NODE_11_length_80901_cov_61_974228_46 and NODE_11_length_80901_cov_61_974228_47)
Subsystem: Alternate Carbon, Butanediol Metabolism

1. Acylphosphatase (2), EC 3.6.1.7
   Acetyl phosphate + H2O → Acetate + H+ + Phosphate  (cytosol)
   Genes: NODE_5_length_200462_cov_59_385373_117
Subsystem: Pyruvate Met

1. Phosphoribosylaminoimidazole carboxylase  ATP dependent
   5-amino-1-(5-phospho-D-ribosyl)imidazole + ATP + CO2 + H2O → 5-amino-1-(5-phospho-D-ribosyl)imidazole-4-carboxylate + ADP + 2 H+ + Phosphate  (cytosol)
   Genes: NODE_6_length_175637_cov_63_035361_84 and NODE_6_length_175637_cov_63_035361_85
Subsystem: Purine metabolism (De novo)

1. Alcohol dehydrogenase Propanal, EC 1.1.1.1, 1.1.1.2, 1.1.1.202, 1.1.1.21, 1.1.1.51
   H+ + Nicotinamide adenine dinucleotide - reduced + Propanal ⇌ Nicotinamide adenine dinucleotide + 1-Propanol  (cytosol)
   Genes: NODE_3_length_725817_cov_52_494282_150
2. Methylmalonate-semialdehyde dehydrogenase (propanol), EC 1.2.1.87
   Coenzyme A + Nicotinamide adenine dinucleotide + Propanal → H+ + Nicotinamide adenine dinucleotide - reduced + Propanoyl-CoA  (cytosol)
   Genes: NODE_1_length_871958_cov_52_655330_876
Subsystem: 1 2 Propanediol Catabolism

1. Aldehyde dehydrogenase  formaldehyde  NAD, EC 1.2.1.46
   Formaldehyde + H2O + Nicotinamide adenine dinucleotide → Formate + 2 H+ + Nicotinamide adenine dinucleotide - reduced  (cytosol)
   Genes: NODE_3_length_725817_cov_52_494282_51 or NODE_3_length_725817_cov_52_494282_623
Subsystem: Redox Metabolism

1. ALDH_1
   H2O + (S)-Methylmalonate semialdehyde + Nicotinamide adenine dinucleotide ⇌ 2 H+ + Methylmalonate + Nicotinamide adenine dinucleotide - reduced  (cytosol)
2. GCDH
   Glutaryl-CoA mitochondria ⇌ Crotonoyl-CoA + CO2 + H+  (cytosol)
Subsystem: Lysine degradation

1. Adenosine 5'-phosphosulfate reductase;, EC 1.8.4.10
   Adenosine 5'-phosphosulfate + Reduced thioredoxin → AMP + 2 H+ + Sulfite + Oxidized thioredoxin  (cytosol)
   Genes: NODE_1_length_871958_cov_52_655330_607
2. Metanesulfonate reductase  NADPH2, EC 1.8.2.2
   Methanethiol + 3 H2O + 3 Nicotinamide adenine dinucleotide phosphate ⇌ 4 H+ + Methanesulfonate + 3 Nicotinamide adenine dinucleotide phosphate - reduced  (cytosol)
Subsystem: Sulfur metabolism

1. Arginase, EC 3.5.3.1
   L-Arginine + H2O → Ornithine + Urea  (cytosol)
   Genes: NODE_1_length_871958_cov_52_655330_851
Subsystem: Urea cycle/amino group metabolism

1. L-arginine transport via ABC system, EC 3.6.3.21
   L-Arginine [extracellular space] + ATP [cytosol] + H2O [cytosol] → ADP [cytosol] + L-Arginine [cytosol] + H+ [cytosol] + Phosphate [cytosol]
   Genes: NODE_3_length_725817_cov_52_494282_335 and NODE_3_length_725817_cov_52_494282_336 and NODE_3_length_725817_cov_52_494282_337
Subsystem: ATP-driven transport

1. Betaine-aldehyde dehydrogenase, EC 1.2.1.8
   Betaine aldehyde + H2O + Nicotinamide adenine dinucleotide → Glycine betaine + 2 H+ + Nicotinamide adenine dinucleotide - reduced  (cytosol)
   Genes: NODE_2_length_853550_cov_63_413624_11
2. Glycine-cleavage complex, EC 1.4.4.2
   Glycine + H+ + Lipoylprotein S2X → S Aminomethyldihydrolipoylprotein CH6NS2X + CO2  (cytosol)
   Genes: NODE_3_length_725817_cov_52_494282_387
Subsystem: Glycine, serine and threonine metabolism

1. Benzaldehyde dehydrogenase, EC 1.2.1.28, 1.2.1.29
   Benzaldehyde + H2O + Nicotinamide adenine dinucleotide ⇌ Benzoate + 2 H+ + Nicotinamide adenine dinucleotide - reduced  (cytosol)
   Genes: NODE_4_length_205768_cov_65_666169_159
2. 4-hydroxybenzaldehyde dehydrogenase, EC 1.2.1.28, 1.2.1.64
   4-Hydroxybenzaldehyde + H2O + Nicotinamide adenine dinucleotide ⇌ 4-Hydroxybenzoate + 2 H+ + Nicotinamide adenine dinucleotide - reduced  (cytosol)
   Genes: NODE_4_length_205768_cov_65_666169_159
Subsystem: Aromatic Compound degradation

1. Catalase, EC 1.11.1.21, 1.11.1.6
   2 Hydrogen peroxide → 2 H2O + O2  (cytosol)
   Genes: NODE_10_length_103748_cov_68_628479_62 or NODE_1_length_871958_cov_52_655330_55
2. Superoxide dismutase, EC 1.15.1.1
   2 H+ + 2 Superoxide anion → Hydrogen peroxide + O2  (cytosol)
   Genes: NODE_3_length_725817_cov_52_494282_431 or (NODE_3_length_725817_cov_52_494282_53 and NODE_3_length_725817_cov_52_494282_59)
Subsystem: ROS Detoxification

1. Celluase
   Cellulose (n=6 repeating units) + 2 H2O → 3 Cellobiose  (cytosol)
Subsystem: Cellulose Metabolism

1. Choline dehydrogenase  FAD dependent, EC 1.1.99.1
   Choline + Flavin adenine dinucleotide oxidized → Betaine aldehyde + Flavin adenine dinucleotide reduced  (cytosol)
   Genes: NODE_2_length_853550_cov_63_413624_10
Subsystem: Other function

1. D Amino acid dehydrogenase  ser D
   Flavin adenine dinucleotide oxidized + H2O + D-Serine → Flavin adenine dinucleotide reduced + Hydroxypyruvate + Ammonium  (cytosol)
2. Methionine racemase
   L-Methionine ⇌ D-Methionine  (cytosol)
Subsystem: Alternate Carbon and Nitrogen source, D Amino acids Metabolism

1. D amino acid oxidase, EC 1.4.3.19, 1.4.3.3
   D-Alanine + H2O + O2 → Hydrogen peroxide + Ammonium + Pyruvate  (cytosol)
   Genes: NODE_1_length_871958_cov_52_655330_254
Subsystem: Other Amino Acid Metabolism

1. Dihydroneopterin aldolase
   Dihydroneopterin → 2 Amino 4 hydroxy 6 hydroxymethyl 7 8 dihydropteridine + Glycolaldehyde  (cytosol)
   Genes: NODE_13_length_55288_cov_68_419210_55
Subsystem: Folate biosynthesis

1. GTP cyclohydrolase II
   GTP + 3 H2O → 2 5 Diamino 6 hydroxy 4 5 phosphoribosylamino pyrimidine + Formate + 2 H+ + Diphosphate  (cytosol)
   Genes: NODE_2_length_853550_cov_63_413624_767 or NODE_3_length_725817_cov_52_494282_261
2. Diaminohydroxyphosphoribosylaminopyrimidine deaminase
   2 5 Diamino 6 hydroxy 4 5 phosphoribosylamino pyrimidine + H2O + H+ → 5-Amino-6-(5'-phosphoribosylamino)uracil + Ammonium  (cytosol)
   Genes: NODE_2_length_853550_cov_63_413624_768
Subsystem: Riboflavin metabolism

1. 2 5 diketo D gluconate reductase
   2,5-diketo-D-gluconate + H+ + Nicotinamide adenine dinucleotide phosphate - reduced → 2-Dehydro-D-gluconate + Nicotinamide adenine dinucleotide phosphate  (cytosol)
2. Glucoronate dehydrogenase
   D-Glucuronate + H2O + Nicotinamide adenine dinucleotide ⇌ D-Glucarate + 2 H+ + Nicotinamide adenine dinucleotide - reduced  (cytosol)
Subsystem: Alternate Carbon, Ascorbate and Aldarate Metabolism

1. Menaquinone:FAD oxidoreductase
   Flavin adenine dinucleotide reduced + Menaquinone 8 → Flavin adenine dinucleotide oxidized + Menaquinol 8  (cytosol)
   Genes: NODE_7_length_132102_cov_58_324226_35 or (NODE_2_length_853550_cov_63_413624_601 and NODE_7_length_132102_cov_58_324226_34)
Subsystem: Energy Metabolism

1. Formate dehydrogenase, EC 1.2.1.2
   Formate + Nicotinamide adenine dinucleotide → CO2 + Nicotinamide adenine dinucleotide - reduced  (cytosol)
   Genes: NODE_2_length_853550_cov_63_413624_545 or (NODE_2_length_853550_cov_63_413624_545 and NODE_3_length_725817_cov_52_494282_19)
Subsystem: Methane metabolism

1. Ferripyoverdine complex formation  P putida KT2440 specific
   Iron (Fe3+) + Pyoverdine P putida specific ⇌ Ferrypyoverdine P putida KT2440 specific  (extracellular space)
   Genes: none (spontaneous)
Subsystem: Iron uptake and metabolism

1. Galactose-6-phosphate isomerase
   D-Galactose 6-phosphate ⇌ D-Tagatose 6-phosphate  (cytosol)
2. Galactose 1 phosphate uridylyltransferase, EC 2.7.7.10, 2.7.7.64
   Alpha-D-Galactose 1-phosphate + H+ + UTP ⇌ Diphosphate + UDPgalactose  (cytosol)
   Genes: NODE_2_length_853550_cov_63_413624_704
Subsystem: Galactose metabolism

1. Glycine cleavage complex, EC 2.1.2.10
   S Aminomethyldihydrolipoylprotein CH6NS2X + 5,6,7,8-Tetrahydrofolate → Dihydrolipolprotein H2S2X + 5,10-Methylenetetrahydrofolate + Ammonium  (cytosol)
   Genes: NODE_3_length_725817_cov_52_494282_389
Subsystem: One carbon pool by folate

1. Transport by Glut-5 Transporter into Extracellular Space
   D-Glucarate [extracellular space] ⇌ D-Glucarate [cytosol]
Subsystem: Lipid Metabolism

1. D-glucarate transport via proton symport, reversible
   D-Glucarate [extracellular space] + H+ [extracellular space] → D-Glucarate [cytosol] + H+ [cytosol]
   Genes: NODE_4_length_205768_cov_65_666169_164
Subsystem: Putative Transporters

1. Hydrolysis of glycylycine for uptake
   Glycylglycine + H2O → 2 Glycine  (cytosol)
Subsystem: Alternate Carbon and Nitrogen source, Dipeptide Metabolism

1. Glyoxalase I; Ni-dependent, EC 4.4.1.5
   (R)-S-Lactoylglutathione ⇌ Reduced glutathione + Methylglyoxal  (cytosol)
   Genes: NODE_2_length_853550_cov_63_413624_724
Subsystem: Calvin cycle/Pentose phosphate pathway

1. Glutathione peroxidase, EC 1.11.1.9
   2 Reduced glutathione + Hydrogen peroxide → Oxidized glutathione + 2 H2O  (extracellular space)
   Genes: NODE_3_length_725817_cov_52_494282_117
2. 5-Oxoproline amidohydrolase (ATP-hydrolysing) (ir), EC 3.5.2.9
   5-Oxoproline + ATP + 2 H2O → ADP + L-Glutamate + H+ + Phosphate  (cytosol)
   Genes: NODE_4_length_205768_cov_65_666169_190
Subsystem: Glutathione metabolism

1. Hydroxymethylglutaryl CoA synthase, EC 2.3.3.10
   Acetoacetyl-CoA + Acetyl-CoA + H2O → Coenzyme A + H+ + Hydroxymethylglutaryl CoA  (cytosol)
Subsystem: Cholesterol metabolism

1. Hydroxymethylglutaryl-CoA lyase, EC 4.1.3.4
   Hydroxymethylglutaryl CoA → Acetoacetate + Acetyl-CoA  (cytosol)
   Genes: NODE_14_length_44107_cov_49_819010_23
Subsystem: Terpenoid backbone biosynthesis

1. 3-Mercaptopyruvate:Cyanide Sulfurtransferase
   Mercaptopyruvate + Sulfite → Pyruvate + Thiosulfate  (cytosol)
Subsystem: Sulfite metabolism

1. Isocitrate transport inout via proton symport
   H+ [extracellular space] + Isocitrate [extracellular space] → H+ [cytosol] + Isocitrate [cytosol]
   Genes: NODE_5_length_200462_cov_59_385373_122
Subsystem: ICIT transport

1. B-ketoacyl synthetase (palmitate, n-C16:0), EC 2.3.1.41, 2.3.1.85
   Acetyl-CoA + 20 H+ + 7 Malonyl CoA + 14 Nicotinamide adenine dinucleotide phosphate - reduced → 7 CO2 + 8 Coenzyme A + 6 H2O + Hexadecanoate (n-C16:0) + 14 Nicotinamide adenine dinucleotide phosphate  (cytosol)
   Genes: (NODE_1_length_871958_cov_52_655330_218 and NODE_1_length_871958_cov_52_655330_259 and NODE_1_length_871958_cov_52_655330_639 and NODE_1_length_871958_cov_52_655330_640) or (NODE_1_length_871958_cov_52_655330_218 and NODE_1_length_871958_cov_52_655330_639 and NODE_1_length_871958_cov_52_655330_640 and NODE_2_length_853550_cov_63_413624_517 and NODE_5_length_200462_cov_59_385373_16)
Subsystem: Fatty acid elongation

1. Potassium transport out via proton antiport
   H+ [extracellular space] + Potassium [cytosol] → H+ [cytosol] + Potassium [extracellular space]
   Genes: NODE_2_length_853550_cov_63_413624_103 or NODE_2_length_853550_cov_63_413624_104 or NODE_2_length_853550_cov_63_413624_105 or NODE_2_length_853550_cov_63_413624_106 or NODE_2_length_853550_cov_63_413624_108 or NODE_2_length_853550_cov_63_413624_109
Subsystem: Channel-type facilitator

1. Methylmalonate-semialdehyde dehydrogenase (malonic semialdehyde), EC 1.2.1.18, 1.2.1.27
   Coenzyme A + Malonate semialdehyde + Nicotinamide adenine dinucleotide → Acetyl-CoA + CO2 + Nicotinamide adenine dinucleotide - reduced  (cytosol)
   Genes: NODE_1_length_871958_cov_52_655330_876
Subsystem: Inositol Metabolism

1. NAPRTase (rev), EC 2.4.2.11
   H+ + Nicotinate + 5-Phospho-alpha-D-ribose 1-diphosphate ⇌ Nicotinate D-ribonucleotide + Diphosphate  (cytosol)
   Genes: NODE_2_length_853550_cov_63_413624_118
Subsystem: Nicotinate and nicotinamide metabolism

1. Nitrate transport, extracellular
   Nitrate [extracellular space] ⇌ Nitrate [cytosol]
Subsystem: NO3 transport

1. Nucleoside-triphosphatase (ATP), EC 3.6.1.15, 3.6.1.3, 3.6.1.5, 3.6.1.8, 3.6.3.1, 3.6.3.10, 3.6.3.11, 3.6.3.12, 3.6.3.14, 3.6.3.15, 3.6.3.16, 3.6.3.17, 3.6.3.18, 3.6.3.19, 3.6.3.2, 3.6.3.20, 3.6.3.21, 3.6.3.22, 3.6.3.23, 3.6.3.24, 3.6.3.25, 3.6.3.26, 3.6.3.27, 3.6.3.28, 3.6.3.29, 3.6.3.3, 3.6.3.30, 3.6.3.31, 3.6.3.32, 3.6.3.33, 3.6.3.34, 3.6.3.35, 3.6.3.36, 3.6.3.37, 3.6.3.38, 3.6.3.39, 3.6.3.4, 3.6.3.40, 3.6.3.41, 3.6.3.42, 3.6.3.43, 3.6.3.44, 3.6.3.46, 3.6.3.47, 3.6.3.48, 3.6.3.49, 3.6.3.5, 3.6.3.50, 3.6.3.51, 3.6.3.52, 3.6.3.53, 3.6.3.54, 3.6.3.6, 3.6.3.7, 3.6.3.8, 3.6.3.9, 3.6.4.1, 3.6.4.10, 3.6.4.11, 3.6.4.12, 3.6.4.13, 3.6.4.2, 3.6.4.3, 3.6.4.4, 3.6.4.5, 3.6.4.6, 3.6.4.7, 3.6.4.8, 3.6.4.9
   ATP + H2O → ADP + H+ + Phosphate  (cytosol)
   Genes: NODE_1_length_871958_cov_52_655330_628 or NODE_3_length_725817_cov_52_494282_479
2. ATP maintenance requirement, EC 3.6.1.15, 3.6.1.3, 3.6.1.5
   ATP + H2O → ADP + H+ + Phosphate  (cytosol)
Subsystem: Biomass and maintenance functions

1. Oxalate decarboxylase, EC 4.1.1.2
   H+ + Oxalate → CO2 + Formate  (cytosol)
   Genes: NODE_2_length_853550_cov_63_413624_175 or NODE_5_length_200462_cov_59_385373_23
Subsystem: Photorespiration/Glyoxylate Degredation

1. Pyruvate carboxylase, EC 6.4.1.1
   ATP + Bicarbonate + Pyruvate → ADP + H+ + Oxaloacetate + Phosphate  (cytosol)
   Genes: NODE_14_length_44107_cov_49_819010_21 or NODE_14_length_44107_cov_49_819010_22 or NODE_1_length_871958_cov_52_655330_528
Subsystem: TCA cycle

1. Purine nucleoside phosphorylase, EC 2.4.2.1
   Phosphate + N Ribosylnicotinamide ⇌ H+ + Nicotinamide + Alpha-D-Ribose 1-phosphate  (cytosol)
   Genes: NODE_3_length_725817_cov_52_494282_281 or NODE_3_length_725817_cov_52_494282_78
Subsystem: NAD Metabolism

1. Pyridoxal kinase
   ATP + Pyridoxal → ADP + Pyridoxal 5'-phosphate + H+  (cytosol)
2. Hydrogen peroxide reductase (thioredoxin), EC 1.11.1.15, 1.11.1.16
   Hydrogen peroxide + Reduced thioredoxin → 2 H2O + Oxidized thioredoxin  (cytosol)
   Genes: NODE_1_length_871958_cov_52_655330_472 or NODE_5_length_200462_cov_59_385373_4 or (NODE_11_length_80901_cov_61_974228_20 and NODE_1_length_871958_cov_52_655330_472) or (NODE_5_length_200462_cov_59_385373_4 and NODE_7_length_132102_cov_58_324226_32)
Subsystem: Cofactor and Prosthetic Group Metabolism

1. Raffinose hydrolyzing enzyme, EC 3.2.1.26
   H2O + Raffinose → D-Fructose + Melibiose  (cytosol)
   Genes: NODE_2_length_853550_cov_63_413624_689
Subsystem: Raffinose Metabolism

1. Sulfate adenylyltransferase, EC 2.7.7.4
   ATP + H+ + Sulfate → Adenosine 5'-phosphosulfate + Diphosphate  (cytosol)
   Genes: NODE_1_length_871958_cov_52_655330_609
Subsystem: Nucleotides

1. D sorbitol transport in via proton symport
   H+ [extracellular space] + D-Sorbitol [extracellular space] → H+ [cytosol] + D-Sorbitol [cytosol]
   Genes: NODE_3_length_725817_cov_52_494282_25
Subsystem: Secondary transporters

1. SR5
   Glycine betaine + Phosphate + Reduced thioredoxin + H+ → Acetyl phosphate + H2O + Trimethylamine + Oxidized thioredoxin  (cytosol)
Subsystem: Stickland Reaction

1. Succinyl-coA reductase (NADPH), EC 1.2.1.76
   H+ + Nicotinamide adenine dinucleotide phosphate - reduced + Succinyl-CoA ⇌ Coenzyme A + Nicotinamide adenine dinucleotide phosphate + Succinic semialdehyde  (cytosol)
   Genes: NODE_3_length_725817_cov_52_494282_149
Subsystem: Oxidoreduction of electron transfer metabolites

1. SUCMALt
   L-Malate [cytosol] + Succinate [extracellular space] ⇌ L-Malate [extracellular space] + Succinate [cytosol]
Subsystem: MAL transport

1. Thiaminase, EC 3.5.99.2
   H2O + Thiamin → 4-Amino-5-hydroxymethyl-2-methylpyrimidine + 4-Methyl-5-(2-hydroxyethyl)-thiazole + H+  (cytosol)
   Genes: NODE_1_length_871958_cov_52_655330_252
Subsystem: Thiamine metabolism

1. Tryptophan transaminase, EC 2.6.1.27
   2-Oxoglutarate + L-Tryptophan ⇌ L-Glutamate + Indolepyruvate  (cytosol)
   Genes: NODE_15_length_18201_cov_67_335081_15
Subsystem: Tryptophan metabolism

1. UDP-N-acetyl-D-glucosamine 2-epimerase (Hydrolysis), EC 3.2.1.183, 5.1.3.14, 5.1.3.7
   H2O + UDP-N-acetyl-D-glucosamine ⇌ N-Acetyl-D-mannosamine + H+ + UDP  (cytosol)
   Genes: NODE_2_length_853550_cov_63_413624_456
Subsystem: Aminosugar metabolism

1. Xylanase (endo-acting) (extracellular)
   H2O + Xylan (8 backbone units, 2 glcur side chain) → 2 Xylan (4 backbone units, 1 glcur side chain)  (extracellular space)
   Genes: NODE_1_length_871958_cov_52_655330_710
Subsystem: Xylan Metabolism